beta-Lactam resistance - Caballeronia sp. NK8
KEGG pathway cabk01501
Organism: Caballeronia sp. NK8 (Prokaryotes > Bacteria > Betaproteobacteria > Caballeronia)
The steps and any description are KEGG's general ones. This genome's genes are matched to them by orthology.
Class: Human Diseases > Drug resistance: antimicrobial

[Interactions and regulation (reference wiring, genes placed by orthology)]
- UDPMurNAc(oyl-L-Ala-D-gamma-Glu-L-Lys-D-Ala-D-Ala) inhibits NK8_55630 [ampR].
- NK8_55630 [ampR] represses expression of NK8_55640 [ampC].
- NK8_29800 [ompU] activates beta-Lactam antibiotics.
- beta-Lactam antibiotics inhibits NK8_12160 [mrcA]/NK8_25410 [mrcA]/NK8_81430 [mrcA], mrdA, NK8_24180 [ftsI]/NK8_34630 [ftsI]/NK8_66270 [ftsI] and the complex of NK8_05550 [acrB] group (NK8_05550 [acrB], NK8_05580 [acrB], NK8_14990 [acrB], NK8_34090 [acrB], NK8_44790 [acrB], NK8_54530 [acrB], NK8_68690 [adeB], NK8_84240 [adeB]) + NK8_05540 [acrA] group (NK8_05540 [acrA], NK8_05570 [acrA], NK8_14980 [acrA], NK8_34080 [acrA], NK8_44780 [acrA], NK8_54540 [acrA], NK8_68680 [adeA], NK8_84230 [adeA]) + NK8_15490 [tolC] group (NK8_15490 [tolC], NK8_40910 [tolC], NK8_64890 [tolC], NK8_05560 [oprM], NK8_05590 [oprM], NK8_10540 [oprM], NK8_16850 [oprM], NK8_28210 [oprM], NK8_36790 [oprM], NK8_44770 [oprM], NK8_54520 [oprM], NK8_65580 [oprM], NK8_68700 [oprM]).
- beta-Lactam antibiotics indirectly activates NK8_00460 [ampG] and oppB group (oppB, oppF, NK8_37260 [oppA], NK8_37240 [oppC], NK8_37230 [oppD], NK8_56010 [oppD]).
- oppB group indirectly activates nagZ.
- NK8_00460 [ampG] indirectly activates nagZ.
- nagZ indirectly inhibits NK8_55630 [ampR].
- NK8_68730 [adeS]/NK8_84290 [adeS] indirectly activates NK8_68680 [adeA]/NK8_84230 [adeA] and NK8_68690 [adeB]/NK8_84240 [adeB].
- NK8_55640 [ampC] inhibits beta-Lactam antibiotics.
- NK8_68720 [adeR]/NK8_84270 [adeR] indirectly activates NK8_68680 [adeA]/NK8_84230 [adeA] and NK8_68690 [adeB]/NK8_84240 [adeB].

[Genes]
- NK8_29800: porin [K08720]
- NK8_00460: MFS transporter [K08218]
- nagZ (NK8_19780): beta-N-acetylhexosaminidase [K01207; EC 3.2.1.52]
- NK8_55630: LysR family transcriptional regulator [K17850]
- NK8_55640: class C beta-lactamase [K01467; EC 3.5.2.6]
- NK8_37260: peptide ABC transporter substrate-binding protein [K15580]
- oppB (NK8_37250): oligopeptide ABC transporter permease OppB [K15581]
- NK8_37240: ABC transporter permease subunit [K15582]
- NK8_37230: ATP-binding cassette domain-containing protein [K15583]
- NK8_56010: ATP-binding cassette domain-containing protein [K15583]
- oppF (NK8_37220): murein tripeptide/oligopeptide ABC transporter ATP binding protein OppF [K10823]
- NK8_05540: efflux RND transporter periplasmic adaptor subunit [K03585]
- NK8_05570: efflux RND transporter periplasmic adaptor subunit [K03585]
- NK8_14980: efflux RND transporter periplasmic adaptor subunit [K03585]
- NK8_34080: efflux RND transporter periplasmic adaptor subunit [K03585]
- NK8_44780: efflux RND transporter periplasmic adaptor subunit [K03585]
- NK8_54540: efflux RND transporter periplasmic adaptor subunit [K03585]
- NK8_05550: efflux RND transporter permease subunit [K18138]
- NK8_05580: efflux RND transporter permease subunit [K18138]
- NK8_14990: efflux RND transporter permease subunit [K18138]
- NK8_34090: efflux RND transporter permease subunit [K18138]
- NK8_44790: efflux RND transporter permease subunit [K18138]
- NK8_54530: multidrug efflux RND transporter permease subunit [K18138]
- NK8_05560: efflux transporter outer membrane subunit [K18139]
- NK8_05590: efflux transporter outer membrane subunit [K18139]
- NK8_10540: efflux transporter outer membrane subunit [K18139]
- NK8_16850: efflux transporter outer membrane subunit [K18139]
- NK8_28210: efflux transporter outer membrane subunit [K18139]
- NK8_36790: efflux transporter outer membrane subunit [K18139]
- NK8_44770: efflux transporter outer membrane subunit [K18139]
- NK8_54520: efflux transporter outer membrane subunit [K18139]
- NK8_65580: efflux transporter outer membrane subunit [K18139]
- NK8_68700: efflux transporter outer membrane subunit [K18139]
- NK8_68730: HAMP domain-containing protein [K18143; EC 2.7.13.3]
- NK8_84290: HAMP domain-containing protein [K18143; EC 2.7.13.3]
- NK8_68720: response regulator transcription factor [K18144]
- NK8_84270: response regulator transcription factor [K18144]
- NK8_68680: efflux RND transporter periplasmic adaptor subunit [K18145]
- NK8_84230: efflux RND transporter periplasmic adaptor subunit [K18145]
- NK8_68690: multidrug efflux RND transporter permease subunit [K18146]
- NK8_84240: multidrug efflux RND transporter permease subunit [K18146]
- NK8_15490: TolC family outer membrane protein [K12340]
- NK8_40910: hypothetical protein [K12340]
- NK8_64890: TolC family protein [K12340]
- NK8_12160: PBP1A family penicillin-binding protein [K05366; EC 2.4.99.28, 3.4.16.4]
- NK8_25410: PBP1A family penicillin-binding protein [K05366; EC 2.4.99.28, 3.4.16.4]
- NK8_81430: transglycosylase domain-containing protein [K05366; EC 2.4.99.28, 3.4.16.4]
- mrdA (NK8_00360): penicillin-binding protein 2 [K05515; EC 3.4.16.4]
- NK8_24180: penicillin-binding protein 2 [K03587; EC 3.4.16.4]
- NK8_34630: penicillin-binding protein 2 [K03587; EC 3.4.16.4]
- NK8_66270: penicillin-binding protein 2 [K03587; EC 3.4.16.4]

[Modules complete in this genome]
- Multidrug resistance, efflux pump AdeABC (M00649)
